# Cardiolipin Biosynthesis CL(12:0/15:0/a-21:0/23:0) (SMP0190494)

Organism: Homo sapiens
Category: Metabolite Pathway / Metabolic

## Summary
Cardiolipin (CL) is an important component of the inner mitochondrial membrane where it constitutes about 20% of the total lipid composition. It is essential for the optimal function of numerous enzymes that are involved in mitochondrial energy metabolism (Wikipedia). Cardiolipin biosynthesis occurs mainly in the mitochondria, but there also exists an alternative synthesis route for CDP-diacylglycerol that takes place in the endoplasmic reticulum. This second route may supplement this pathway. All membrane-localized enzymes are coloured dark green in the image. First, dihydroxyacetone phosphate (or glycerone phosphate) from glycolysis is used by the cytosolic enzyme glycerol-3-phosphate dehydrogenase [NAD(+)] to synthesize sn-glycerol 3-phosphate. Second, the mitochondrial outer membrane enzyme glycerol-3-phosphate acyltransferase esterifies an acyl-group to the sn-1 position of sn-glycerol 3-phosphate to form 1-acyl-sn-glycerol 3-phosphate (lysophosphatidic acid or LPA). Third, the enzyme 1-acyl-sn-glycerol-3-phosphate acyltransferase converts LPA into phosphatidic acid (PA or 1,2-diacyl-sn-glycerol 3-phosphate) by esterifying an acyl-group to the sn-2 position of the glycerol backbone. PA is then transferred to the inner mitochondrial membrane to continue cardiolipin synthesis. Fourth, magnesium-dependent phosphatidate cytidylyltransferase catalyzes the conversion of PA into CDP-diacylglycerol. Fifth, CDP-diacylglycerol--glycerol-3-phosphate 3-phosphatidyltransferase synthesizes phosphatidylglycerophosphate (PGP). Sixth, phosphatidylglycerophosphatase and protein-tyrosine phosphatase dephosphorylates PGP to form phosphatidylglycerol (PG). Last, cardiolipin synthase catalyzes the synthesis of cardiolipin by transferring a phosphatidyl group from a second CDP-diacylglycerol to PG. It requires a divalent metal cation cofactor.

## References
PMID 16678169, PMID 21173190, PMID 22409430, PMID 18238778, PMID 16460752, PMID 24549054, PMID 7772607, PMID 14702039, PMID 17974005